Pathway: Metabolic pathways - Corvus brachyrhynchos (American crow) (part 8 of 12)
KEGG pathway cbrc01100
Organism: Corvus brachyrhynchos (American crow) (Eukaryotes > Animals > Birds > Passeriformes)
Projected from a reference pathway through KEGG orthologs, so not all of it need apply to this organism.

[Further reactions]
Thiosulfate <=> Sulfite. Thiosulfate + Cyanide ion <=> Sulfite + Thiocyanate (R01931, EC 2.8.1.1). Catalysed by thiosulfate/3-mercaptopyruvate sulfurtransferase: MPST.
ADP <=> AMP. ADP + H2O <=> AMP + Orthophosphate (R00122, EC 3.6.1.5). Catalysed by apyrase: ENTPD3, 103619762, 103619763, ENTPD1.
AMP <=> Adenosine. ATP + Adenosine <=> ADP + AMP (R00185, EC 2.7.1.20). Catalysed by adenosine kinase: ADK (103623705).
Adenosine <=> Adenine. Adenosine + Orthophosphate <=> Adenine + alpha-D-Ribose 1-phosphate (R01561, EC 2.4.2.1). Catalysed by purine-nucleoside phosphorylase: PNP; purine-nucleoside/S-methyl-5'-thioadenosine phosphorylase / adenosine deaminase: LACC1.
AMP <=> Adenine. AMP + Diphosphate <=> Adenine + 5-Phospho-alpha-D-ribose 1-diphosphate (R00190, EC 2.4.2.7). Catalysed by adenine phosphoribosyltransferase: APRT (103620565).
P1,P4-Bis(5'-adenosyl)tetraphosphate <=> ATP. P1,P4-Bis(5'-adenosyl)tetraphosphate + H2O <=> ATP + AMP (R00184, EC 3.6.1.17). Catalysed by bis(5'-nucleosidyl)-tetraphosphatase: NUDT2 (103623837).
ATP <=> AMP. ATP + H2O <=> AMP + Diphosphate (R00087, EC 3.6.1.9). Catalysed by ectonucleotide pyrophosphatase/phosphodiesterase family member 1/3: ENPP1, ENPP3.
ATP <=> 3',5'-Cyclic AMP. ATP <=> 3',5'-Cyclic AMP + Diphosphate (R00089, EC 4.6.1.1). Catalysed by adenylate cyclase 1: ADCY1; adenylate cyclase 2: ADCY2; adenylate cyclase 5: ADCY5; adenylate cyclase 6: ADCY6; adenylate cyclase 7: ADCY7; adenylate cyclase 8: ADCY8; adenylate cyclase 9: ADCY9.
3',5'-Cyclic AMP <=> AMP. 3',5'-Cyclic AMP + H2O <=> AMP (R00191, EC 3.1.4.17, 3.1.4.53). Catalysed by cAMP-specific phosphodiesterase 4: PDE4C (103621200), PDE4B (103621602), PDE4D (103623766); cGMP-inhibited 3',5'-cyclic phosphodiesterase B: PDE3B; dual 3',5'-cyclic-AMP and -GMP phosphodiesterase 11: PDE11A; calcium/calmodulin-dependent 3',5'-cyclic nucleotide phosphodiesterase: PDE1A, PDE1C; cGMP-dependent 3',5'-cyclic phosphodiesterase: PDE2A; high affinity cAMP-specific 3',5'-cyclic phosphodiesterase 7: PDE7B (103617642), PDE7A (103624848); high affinity cAMP-specific and IBMX-insensitive 3',5'-cyclic phosphodiesterase 8: 103621274, PDE8B (103622024); cAMP and cAMP-inhibited cGMP 3',5'-cyclic phosphodiesterase 10: PDE10A; cGMP-inhibited 3',5'-cyclic phosphodiesterase A: PDE3A.
dATP <=> dADP. dATP + Pyruvate <=> dADP + Phosphoenolpyruvate (R01138, EC 2.7.1.40). Catalysed by pyruvate kinase: PKM.
dADP <=> dAMP. ATP + dAMP <=> ADP + dADP (R01547, EC 2.7.4.3). Catalysed by adenylate kinase: AK7, AK2, AK4, AK5, AK8, AK1; adenylate kinase: AK6; adenylate/nucleoside-diphosphate kinase: AK9.
dAMP <=> Deoxyadenosine. dAMP + H2O <=> Deoxyadenosine + Orthophosphate (R02088, EC 3.1.3.5, 3.1.3.89). Catalysed by 5'-nucleotidase: NT5M, NT5C1A, NT5DC4, NT5C, 103622861, NT5C2, 103624937; 5'-deoxynucleotidase: HDDC2; 5'-nucleotidase: NT5E.
Deoxyadenosine <=> Deoxyinosine. Deoxyadenosine + H2O <=> Deoxyinosine + Ammonia (R02556, EC 3.5.4.4). Catalysed by adenosine deaminase: ADA; adenosine deaminase CECR1: ADA2.
Deoxyadenosine <=> Adenine. Deoxyadenosine + Orthophosphate <=> Adenine + 2-Deoxy-D-ribose 1-phosphate (R02557, EC 2.4.2.1). Catalysed by purine-nucleoside phosphorylase: PNP.
dAMP <=> Deoxyadenosine. ATP + Deoxyadenosine <=> ADP + dAMP (R02089, EC 2.7.1.76). Catalysed by deoxycitidine/deoxyadenosine/deoxyguanosine kinase: 103611393, DCK.
Hydrogen sulfide <=> S-Sulfanylglutathione. Hydrogen sulfide + Glutathione + Quinone <=> S-Sulfanylglutathione + Hydroquinone (R11929, EC 1.8.5.8). Catalysed by eukaryotic sulfide quinone oxidoreductase: SQOR (103621267).
Cob(I)yrinate a,c diamide <=> Adenosyl cobyrinate a,c diamide. Cob(I)yrinate a,c diamide + ATP <=> Adenosyl cobyrinate a,c diamide + Triphosphate (R05220, EC 2.5.1.17). Catalysed by cob(I)alamin adenosyltransferase: MMAB.
1-(5'-Phosphoribosyl)-5-amino-4-imidazolecarboxamide <=> 5-Amino-4-imidazolecarboxyamide. 1-(5'-Phosphoribosyl)-5-amino-4-imidazolecarboxamide + Diphosphate <=> 5-Amino-4-imidazolecarboxyamide + 5-Phospho-alpha-D-ribose 1-diphosphate (R04378, EC 2.4.2.7). Catalysed by adenine phosphoribosyltransferase: APRT.
Hypoxanthine <=> Deoxyinosine. Deoxyinosine + Orthophosphate <=> Hypoxanthine + 2-Deoxy-D-ribose 1-phosphate (R02748, EC 2.4.2.1). Catalysed by purine-nucleoside phosphorylase: PNP.
IMP <=> Hypoxanthine. IMP + Diphosphate <=> Hypoxanthine + 5-Phospho-alpha-D-ribose 1-diphosphate (R01132, EC 2.4.2.8). Catalysed by hypoxanthine phosphoribosyltransferase: 103617089, 103617248, HPRT1.
IMP <=> GMP. IMP + Ammonia + NADP+ <=> GMP + NADPH + H+ (R01134, EC 1.7.1.7). Catalysed by GMP reductase: GMPR (103613185).
Dimethylallyl diphosphate <=> tRNA containing 6-isopentenyladenosine. Dimethylallyl diphosphate + tRNA adenine <=> Diphosphate + tRNA containing 6-isopentenyladenosine (R01122, EC 2.5.1.75). Catalysed by tRNA dimethylallyltransferase: TRIT1 (103616838).
3-Methyl-2-oxobutanoic acid <=> [Dihydrolipoyllysine-residue (2-methylpropanoyl)transferase] S-(2-methylpropanoyl)dihydrolipoyllysine. 3-Methyl-2-oxobutanoic acid + Enzyme N6-(lipoyl)lysine <=> [Dihydrolipoyllysine-residue (2-methylpropanoyl)transferase] S-(2-methylpropanoyl)dihydrolipoyllysine + CO2 (R01701, EC 1.2.4.4). Catalysed by 2-oxoisovalerate dehydrogenase E1 component subunit alpha: BCKDHA; 2-oxoisovalerate dehydrogenase E1 component subunit beta: BCKDHB.
2-Oxobutanoate <=> 2-(alpha-Hydroxypropyl)thiamine diphosphate. 2-Oxobutanoate + Thiamin diphosphate <=> 2-(alpha-Hydroxypropyl)thiamine diphosphate + CO2 (R10996, EC 1.2.4.4). Catalysed by 2-oxoisovalerate dehydrogenase E1 component subunit alpha: BCKDHA; 2-oxoisovalerate dehydrogenase E1 component subunit beta: BCKDHB.
2-(alpha-Hydroxypropyl)thiamine diphosphate <=> Enzyme N6-(S-propyldihydrolipoyl)lysine. 2-(alpha-Hydroxypropyl)thiamine diphosphate + Enzyme N6-(lipoyl)lysine <=> Enzyme N6-(S-propyldihydrolipoyl)lysine + Thiamin diphosphate (R10997, EC 1.2.4.4). Catalysed by 2-oxoisovalerate dehydrogenase E1 component subunit alpha: BCKDHA; 2-oxoisovalerate dehydrogenase E1 component subunit beta: BCKDHB.
(S)-3-Methyl-2-oxopentanoic acid <=> [Dihydrolipoyllysine-residue (2-methylpropanoyl)transferase] S-(2-methylbutanoyl)dihydrolipoyllysine. (S)-3-Methyl-2-oxopentanoic acid + Enzyme N6-(lipoyl)lysine <=> [Dihydrolipoyllysine-residue (2-methylpropanoyl)transferase] S-(2-methylbutanoyl)dihydrolipoyllysine + CO2 (R04225, EC 1.2.4.4). Catalysed by 2-oxoisovalerate dehydrogenase E1 component subunit alpha: BCKDHA; 2-oxoisovalerate dehydrogenase E1 component subunit beta: BCKDHB.
(S)-2-Methylbutanoyl-CoA <=> [Dihydrolipoyllysine-residue (2-methylpropanoyl)transferase] S-(2-methylbutanoyl)dihydrolipoyllysine. (S)-2-Methylbutanoyl-CoA + Enzyme N6-(dihydrolipoyl)lysine <=> CoA + [Dihydrolipoyllysine-residue (2-methylpropanoyl)transferase] S-(2-methylbutanoyl)dihydrolipoyllysine (R03174, EC 2.3.1.168). Catalysed by 2-oxoisovalerate dehydrogenase E2 component (dihydrolipoyl transacylase): DBT.
D-Fructose <=> D-Fructose 6-phosphate. ATP + D-Fructose <=> ADP + D-Fructose 6-phosphate (R00760, EC 2.7.1.1). Catalysed by hexokinase: HK3, HK2, HK1, 103623620.
D-Fructose <=> D-Fructose 1-phosphate. ATP + D-Fructose <=> ADP + D-Fructose 1-phosphate (R00866, EC 2.7.1.3). Catalysed by ketohexokinase: KHK (103623661).
D-Fructose 1-phosphate <=> Glycerone phosphate. D-Fructose 1-phosphate <=> Glycerone phosphate + D-Glyceraldehyde (R02568, EC 4.1.2.13). Catalysed by fructose-bisphosphate aldolase, class I: ALDOB, ALDOC.
alpha-D-Glucose <=> beta-D-Glucose (R01602, EC 5.1.3.3). Catalysed by aldose 1-epimerase: GALM.
beta-D-Glucose <=> beta-D-Glucose 6-phosphate. ATP + beta-D-Glucose <=> ADP + beta-D-Glucose 6-phosphate (R01600, EC 2.7.1.1, 2.7.1.2). Catalysed by hexokinase: HK3, HK2, HK1, 103623620; glucokinase: GCK.
beta-D-Glucose <=> beta-D-Glucose 6-phosphate. beta-D-Glucose + ADP <=> beta-D-Glucose 6-phosphate + AMP (R09086, EC 2.7.1.147). Catalysed by ADP-dependent glucokinase: ADPGK.
alpha-D-Glucose <=> Dextrin. Dextrin + H2O <=> D-Glucose + Dextrin (R01791, EC 3.2.1.3). Catalysed by maltase-glucoamylase: SI (103615710).
alpha-D-Glucose 6-phosphate <=> alpha-D-Glucose. alpha-D-Glucose 6-phosphate + H2O <=> alpha-D-Glucose + Orthophosphate (R01788, EC 3.1.3.9). Catalysed by glucose-6-phosphatase: G6PC2 (103616586), G6PC3 (103619921), G6PC1 (103621711).
(Man)1 (Ser/Thr)1 <=> (GlcNAc)1 (Man)1 (Ser/Thr)1. UDP-N-acetyl-D-glucosamine + G13027 <=> UDP + G13026 (R07619, EC 2.4.1.-). Catalysed by beta-1,2-N-acetylglucosaminyltransferase: POMGNT1 (103621906).
(GlcNAc)1 (Man)1 (Ser/Thr)1 <=> (GlcNAc)2 (Man)1 (Ser/Thr)1. UDP-N-acetyl-D-glucosamine + G13026 <=> UDP + G13028 (R07621, EC 2.4.1.-). Catalysed by mannosyl alpha-1,6-glycoprotein beta-1,6-N-acetyl-glucosaminyltransferase, isozyme B: MGAT5B.
CTP <=> CMP. CTP + H2O <=> CMP + Diphosphate (R00515, EC 3.6.1.9, 3.6.1.-). Catalysed by ectonucleotide pyrophosphatase/phosphodiesterase family member 1/3: ENPP1, ENPP3; putative bifunctional nucleoside triphosphate pyrophosphatase / methyltransferase: ASMTL (103611791).
CMP <=> Cytidine. CMP + H2O <=> Cytidine + Orthophosphate (R00511, EC 3.1.3.5, 3.1.3.91). Catalysed by 5'-nucleotidase: NT5M, NT5C1A, NT5DC4, NT5C, 103622861, NT5C2, 103624937; 5'-nucleotidase: NT5E; 7-methylguanosine nucleotidase: NT5C3A (103615777), NT5C3B (103624285).
Cytidine <=> Uridine. Cytidine + H2O <=> Uridine + Ammonia (R01878, EC 3.5.4.5). Catalysed by cytidine deaminase: CDA (103616179).
Malonate <=> Malonyl-CoA. ATP + Malonate + CoA <=> AMP + Diphosphate + Malonyl-CoA (R12300, EC 6.2.1.76, 6.2.1.-). Catalysed by malonyl-CoA/methylmalonyl-CoA synthetase: ACSF3.
Uracil <=> Pseudouridine 5'-phosphate. Uracil + D-Ribose 5-phosphate <=> Pseudouridine 5'-phosphate + H2O (R01055, EC 4.2.1.70). Catalysed by pseudouridylate synthase / pseudouridine kinase: 103623336.
CMP <=> Cytidine. ATP + Cytidine <=> ADP + CMP (R00513, EC 2.7.1.48). Catalysed by uridine kinase: UCK2 (103612702), 103615213, UCKL1 (103616297), UCK1 (103623262).
CMP <=> Cytidine. UTP + Cytidine <=> UDP + CMP (R00516). Catalysed by uridine kinase: UCK2, 103615213, UCKL1, UCK1.
CMP <=> Cytidine. GTP + Cytidine <=> GDP + CMP (R00517, EC 2.7.1.48). Catalysed by uridine kinase: UCK2, 103615213, UCKL1, UCK1.
CMP <=> Cytidine. dATP + Cytidine <=> dADP + CMP (R01548). Catalysed by uridine kinase: UCK2, 103615213, UCKL1, UCK1.
CMP <=> Cytidine. dGTP + Cytidine <=> dGDP + CMP (R02091). Catalysed by uridine kinase: UCK2, 103615213, UCKL1, UCK1.
CMP <=> Cytidine. dCTP + Cytidine <=> dCDP + CMP (R02371). Catalysed by uridine kinase: UCK2, 103615213, UCKL1, UCK1.
CMP <=> Cytidine. dUTP + Cytidine <=> dUDP + CMP (R02372). Catalysed by uridine kinase: UCK2, 103615213, UCKL1, UCK1.
CTP <=> CDP. CTP + H2O <=> CDP + Orthophosphate (R00569, EC 3.6.1.5). Catalysed by apyrase: ENTPD3, 103619762, 103619763, ENTPD1.
CDP <=> CMP. ATP + CMP <=> ADP + CDP (R00512, EC 2.7.4.14). Catalysed by UMP-CMP kinase: CMPK1; UMP-CMP kinase 2, mitochondrial: CMPK2.
CDP <=> CMP. CDP + H2O <=> CMP + Orthophosphate (R00514, EC 3.6.1.5). Catalysed by apyrase: ENTPD3, 103619762, 103619763, ENTPD1.
UTP <=> UDP. UTP + H2O <=> UDP + Orthophosphate (R00159, EC 3.6.1.5). Catalysed by apyrase: ENTPD3, 103619762, 103619763, ENTPD1.
dUDP <=> dUMP. ATP + dUMP <=> ADP + dUDP (R02098, EC 2.7.4.9). Catalysed by dTMP kinase: DTYMK.
dUMP <=> dCMP. dCMP + H2O <=> dUMP + Ammonia (R01663, EC 3.5.4.12). Catalysed by dCMP deaminase: DCTD (103622579).
L-Lysine + Biotin <=> Biocytin. Biocytin + H2O <=> Biotin + L-Lysine (R01077, EC 3.5.1.12). Catalysed by biotinidase: BTD (103614134).
D-Proline <=> 1-Pyrroline-2-carboxylate. D-Proline + Oxygen <=> 1-Pyrroline-2-carboxylate + Hydrogen peroxide (R02894, EC 1.4.3.3). Catalysed by D-amino-acid oxidase: DAO.
Cadaverine <=> 5-Aminopentanal. Cadaverine + H2O + Oxygen <=> 5-Aminopentanal + Ammonia + Hydrogen peroxide (R06740, EC 1.4.3.21). Catalysed by primary-amine oxidase: 103624470, AOC3 (103624478).
(S)-2,3,4,5-Tetrahydropyridine-2-carboxylate <=> L-Pipecolate. L-Pipecolate + Oxygen <=> (S)-2,3,4,5-Tetrahydropyridine-2-carboxylate + Hydrogen peroxide (R02204, EC 1.5.3.7). Catalysed by sarcosine oxidase / L-pipecolate oxidase: PIPOX.
L-Serine <=> D-Serine (R00589, EC 5.1.1.18). Catalysed by serine racemase: SRR (103621575).
L-Serine <=> Dehydroalanine. L-Serine <=> Dehydroalanine + H2O (R00590, EC 4.3.1.17). Catalysed by L-serine/L-threonine ammonia-lyase: SDSL.
L-Serine <=> L-Cysteine. L-Serine + Hydrogen sulfide <=> L-Cysteine + H2O (R00891, EC 4.2.1.22). Catalysed by cystathionine beta-synthase: 103614844, 103614914.
L-Serine <=> 5,10-Methylenetetrahydromethanopterin. L-Serine + 5,6,7,8-Tetrahydromethanopterin <=> 5,10-Methylenetetrahydromethanopterin + Glycine + H2O (R09099, EC 2.1.2.1). Catalysed by glycine hydroxymethyltransferase: SHMT2, SHMT1.
Chitin <=> N-Acetyl-D-glucosamine. Chitin + H2O <=> N-Acetyl-D-glucosamine + Chitin (R01206, EC 3.2.1.14). Catalysed by chitinase: 103625375, 103625376.
Chitin <=> Chitobiose. Chitin + H2O <=> Chitobiose + Chitin (R02334, EC 3.2.1.14). Catalysed by chitinase: 103625375, 103625376.
Chitobiose <=> N-Acetyl-D-glucosamine. Chitobiose + H2O <=> 2 N-Acetyl-D-glucosamine (R00022, EC 3.2.1.52). Catalysed by hexosaminidase: HEXA, HEXB.
Heme <=> Biliverdin. Heme + 3 [Reduced NADPH---hemoprotein reductase] + 3 Oxygen <=> Biliverdin + CO + Fe2+ + 3 [Oxidized NADPH---hemoprotein reductase] + 3 H2O (R00311, EC 1.14.14.18). Catalysed by heme oxygenase 1: HMOX1 (103618049); heme oxygenase 2: HMOX2 (103620456).
Heme <=> Cytochrome c. Cytochrome c <=> Apocytochrome c + Heme (R02480, EC 4.4.1.17). Catalysed by cytochrome c heme-lyase: 103612585.
Heme <=> Heme O. Heme + H2O + trans,trans-Farnesyl diphosphate <=> Heme O + Diphosphate (R07411, EC 2.5.1.141). Catalysed by heme o synthase: 103613786.
Heme O <=> Heme A. Heme O + H2O + 2 Acceptor <=> Heme A + 2 Reduced acceptor (R07412, EC 1.17.99.9). Catalysed by heme a synthase: COX15 (103624532).
L-Proline <=> Hydroxyproline. L-Proline + 2-Oxoglutarate + Oxygen <=> Hydroxyproline + Succinate + CO2 (R01252, EC 1.14.11.2). Catalysed by prolyl 4-hydroxylase: P4HA1 (103617207), P4HA2 (103624212), P4HA3 (103625254).
Hydroxyproline <=> L-1-Pyrroline-3-hydroxy-5-carboxylate. Hydroxyproline + NAD+ <=> L-1-Pyrroline-3-hydroxy-5-carboxylate + NADH + H+ (R03291, EC 1.5.1.2). Catalysed by pyrroline-5-carboxylate reductase: PYCR1, PYCR3.
Hydroxyproline <=> L-1-Pyrroline-3-hydroxy-5-carboxylate. Hydroxyproline + NADP+ <=> L-1-Pyrroline-3-hydroxy-5-carboxylate + NADPH + H+ (R03293, EC 1.5.1.2). Catalysed by pyrroline-5-carboxylate reductase: PYCR1, PYCR3.
alpha-D-Ribose 1-phosphate <=> D-Ribose 5-phosphate (R01057, EC 5.4.2.2, 5.4.2.7). Catalysed by phosphoglucomutase: PGM1; phosphoglucomutase / phosphopentomutase: PGM2.
UMP <=> UTP. UTP + H2O <=> UMP + Diphosphate (R00662, EC 3.6.1.9, 3.6.1.-). Catalysed by ectonucleotide pyrophosphatase/phosphodiesterase family member 1/3: ENPP1, ENPP3; putative bifunctional nucleoside triphosphate pyrophosphatase / methyltransferase: ASMTL.
UMP <=> Uridine. UMP + H2O <=> Uridine + Orthophosphate (R00963, EC 3.1.3.5). Catalysed by 5'-nucleotidase: NT5M, NT5C1A, NT5DC4, NT5C, 103622861, NT5C2, 103624937; 5'-nucleotidase: NT5E.
UMP <=> Uridine. UTP + Uridine <=> UDP + UMP (R00967). Catalysed by uridine kinase: UCK2, 103615213, UCKL1, UCK1.
UMP <=> Uridine. GTP + Uridine <=> GDP + UMP (R00968, EC 2.7.1.48). Catalysed by uridine kinase: UCK2, 103615213, UCKL1, UCK1.
UMP <=> Uridine. ITP + Uridine <=> IDP + UMP (R00970). Catalysed by uridine kinase: UCK2, 103615213, UCKL1, UCK1.
UMP <=> Uridine. dGTP + Uridine <=> dGDP + UMP (R01880). Catalysed by uridine kinase: UCK2, 103615213, UCKL1, UCK1.
UMP <=> Uridine. dTTP + Uridine <=> dTDP + UMP (R02097). Catalysed by uridine kinase: UCK2, 103615213, UCKL1, UCK1.
UMP <=> Uridine. dCTP + Uridine <=> dCDP + UMP (R02327). Catalysed by uridine kinase: UCK2, 103615213, UCKL1, UCK1.
UMP <=> Uridine. dUTP + Uridine <=> dUDP + UMP (R02332). Catalysed by uridine kinase: UCK2, 103615213, UCKL1, UCK1.
Riboflavin <=> FMN. FMN + H2O <=> Riboflavin + Orthophosphate (R00548, EC 3.1.3.2). Catalysed by low molecular weight phosphotyrosine protein phosphatase: ACP1; lysosomal acid phosphatase: ACP2 (103620923).
FAD <=> FMN. FAD + H2O <=> AMP + FMN (R00160, EC 3.6.1.9). Catalysed by ectonucleotide pyrophosphatase/phosphodiesterase family member 1/3: ENPP1, ENPP3.
Thiamin diphosphate <=> Thiamin monophosphate. Thiamin diphosphate + H2O <=> Thiamin monophosphate + Orthophosphate (R00615, EC 3.6.1.15). Catalysed by nucleoside-triphosphatase: NTPCR.
Thiamin diphosphate <=> Thiamin triphosphate. Thiamin diphosphate + ADP <=> Thiamin triphosphate + AMP (R11319, EC 2.7.4.3). Catalysed by adenylate kinase: AK7, AK2, AK4, AK5, AK8, AK1.
1-Phosphatidyl-D-myo-inositol <=> Inositol 1-phosphate. 1-Phosphatidyl-D-myo-inositol + H2O <=> Inositol 1-phosphate + 1,2-Diacyl-sn-glycerol (R03332, EC 3.1.4.11, 4.6.1.13). Catalysed by phosphatidylinositol phospholipase C, gamma-1: PLCG1, 103623879; 1-phosphatidylinositol phosphodiesterase: 108445553; phosphatidylinositol phospholipase C, delta: PLCD4, PLCD3, PLCD1; phosphatidylinositol phospholipase C, beta: PLCB4, PLCB1, 103624416, PLCB2; phosphatidylinositol phospholipase C, gamma-2: PLCG2; phosphatidylinositol phospholipase C, epsilon: PLCE1; phosphatidylinositol phospholipase C, zeta: PLCZ1; phosphatidylinositol phospholipase C, eta: PLCH1, PLCH2.
Inositol 1-phosphate <=> myo-Inositol. Inositol 1-phosphate + H2O <=> myo-Inositol + Orthophosphate (R01185, EC 3.1.3.25). Catalysed by myo-inositol-1(or 4)-monophosphatase: IMPA2, IMPA1.
1-Phosphatidyl-D-myo-inositol <=> 1-Phosphatidyl-1D-myo-inositol 3-phosphate. ATP + 1-Phosphatidyl-D-myo-inositol <=> ADP + 1-Phosphatidyl-1D-myo-inositol 3-phosphate (R03362, EC 2.7.1.137, 2.7.1.154). Catalysed by phosphatidylinositol 3-kinase: PIK3C3 (103623846); phosphatidylinositol-4-phosphate 3-kinase: 103624735, PIK3C2A (103624909), PIK3C2B (103625388).
1-Phosphatidyl-D-myo-inositol <=> 1-Phosphatidyl-1D-myo-inositol 3-phosphate. 1-Phosphatidyl-1D-myo-inositol 3-phosphate + H2O <=> 1-Phosphatidyl-D-myo-inositol + Orthophosphate (R03363, EC 3.1.3.64, 3.1.3.67). Catalysed by myotubularin: MTM1 (103617814); phosphatidylinositol-3,4,5-trisphosphate 3-phosphatase and dual-specificity protein phosphatase PTEN: PTEN (103615261).
1-Phosphatidyl-D-myo-inositol <=> 1-Phosphatidyl-1D-myo-inositol 4-phosphate. 1-Phosphatidyl-1D-myo-inositol 4-phosphate + H2O <=> 1-Phosphatidyl-D-myo-inositol + Orthophosphate (R11680, EC 3.1.3.-). Catalysed by phosphatidylinositol 4-phosphatase: SACM1L (103615859); phosphatidylinositol 4-phosphatase: INPP5F (103623997).
1-Phosphatidyl-1D-myo-inositol 4-phosphate <=> 1-Phosphatidyl-D-myo-inositol 4,5-bisphosphate. 1-Phosphatidyl-D-myo-inositol 4,5-bisphosphate + H2O <=> 1-Phosphatidyl-1D-myo-inositol 4-phosphate + Orthophosphate (R04404, EC 3.1.3.36). Catalysed by inositol polyphosphate 5-phosphatase INPP5B/F: INPP5B (103616984), OCRL (103622223); inositol polyphosphate 5-phosphatase INPP5E: INPP5E (103623122); synaptojanin: SYNJ2 (103619362), SYNJ1 (103625240).
1-Phosphatidyl-1D-myo-inositol 4-phosphate <=> 1-Phosphatidyl-1D-myo-inositol 3,4-bisphosphate. ATP + 1-Phosphatidyl-1D-myo-inositol 4-phosphate <=> ADP + 1-Phosphatidyl-1D-myo-inositol 3,4-bisphosphate (R05795, EC 2.7.1.154). Catalysed by phosphatidylinositol-4-phosphate 3-kinase: 103624735, PIK3C2A, PIK3C2B.
1-Phosphatidyl-1D-myo-inositol 3,4-bisphosphate <=> 1-Phosphatidyl-1D-myo-inositol 3-phosphate. 1-Phosphatidyl-1D-myo-inositol 3,4-bisphosphate + H2O <=> 1-Phosphatidyl-1D-myo-inositol 3-phosphate + Orthophosphate (R07299, EC 3.1.3.66). Catalysed by inositol polyphosphate-4-phosphatase: INPP4B, INPP4A.
(GlcN)1 (Ino-P)1 <=> 6-(alpha-D-glucosaminyl)-1D-myo-inositol. G00144 + H2O <=> 6-(alpha-D-glucosaminyl)-1D-myo-inositol + Phosphatidate (R06623, EC 3.1.4.50). Catalysed by glycosylphosphatidylinositol phospholipase D: GPLD1 (103613169).
(GlcN)1 (Ino(acyl)-P)1 (Man)3 (EtN)1 (P)1 <=> (GlcN)1 (Ino(acyl)-P)1 (Man)4 (EtN)1 (P)1. Dolichyl phosphate D-mannose + G00149 <=> Dolichyl phosphate + G00140 (R07129, EC 2.4.1.-). Catalysed by GPI mannosyltransferase 4: PIGZ (103624818).
(GlcN)1 (Ino(acyl)-P)1 (Man)4 (EtN)1 (P)1 <=> (GlcN)1 (Ino(acyl)-P)1 (Man)4 (EtN)2 (P)2. Phosphatidylethanolamine + G00140 <=> 1,2-Diacyl-sn-glycerol + G00141 (R05923, EC 2.7.-.-). Catalysed by GPI ethanolamine phosphate transferase 2/3 subunit F: PIGF; GPI ethanolamine phosphate transferase 3 subunit O: PIGO.
(GlcN)1 (Ino(acyl)-P)1 (Man)4 (EtN)2 (P)2 <=> (GlcN)1 (Ino(acyl)-P)1 (Man)4 (EtN)3 (P)3. Phosphatidylethanolamine + G00141 <=> 1,2-Diacyl-sn-glycerol + G00151 (R05924, EC 2.7.-.-). Catalysed by GPI ethanolamine phosphate transferase 2/3 subunit F: PIGF; ethanolamine phosphate transferase 2 subunit G: PIGG.
2-Polyprenyl-6-methoxyphenol <=> 2-Polyprenyl-6-methoxy-1,4-benzoquinone. 2-Polyprenyl-6-methoxyphenol + Oxygen <=> 2-Polyprenyl-6-methoxy-1,4-benzoquinone + H2O (R08773, EC 1.14.13.-). Catalysed by 4-hydroxy-3-polyprenylbenzoate 5-hydroxylase / 2-methoxy-6-polyprenylphenol 4-hydroxylase: COQ6.
2-Polyprenyl-6-methoxy-1,4-benzoquinone <=> 2-Polyprenyl-3-methyl-6-methoxy-1,4-benzoquinone. 2-Polyprenyl-6-methoxy-1,4-benzoquinone + S-Adenosyl-L-methionine <=> 2-Polyprenyl-3-methyl-6-methoxy-1,4-benzoquinone + S-Adenosyl-L-homocysteine (R08774). Catalysed by 2-methoxy-6-polyprenyl-1,4-benzoquinol methylase: COQ5.
2-Polyprenyl-3-methyl-6-methoxy-1,4-benzoquinone <=> 2-Polyprenyl-3-methyl-5-hydroxy-6-methoxy-1,4-benzoquinone. 2-Polyprenyl-3-methyl-6-methoxy-1,4-benzoquinone + Reduced acceptor + Oxygen <=> 2-Polyprenyl-3-methyl-5-hydroxy-6-methoxy-1,4-benzoquinone + Acceptor + H2O (R08775, EC 1.14.13.-). Catalysed by 3-demethoxyubiquinol 3-hydroxylase: COQ7.
UDP-glucose <=> D-Glucose 1-phosphate. UDP-glucose + H2O <=> UMP + D-Glucose 1-phosphate (R00287, EC 3.6.1.9). Catalysed by ectonucleotide pyrophosphatase/phosphodiesterase family member 1/3: ENPP1, ENPP3.
Sucrose <=> D-Glucose + D-Fructose. Sucrose + H2O <=> D-Fructose + D-Glucose (R00801, EC 3.2.1.20). Catalysed by alpha-glucosidase: 103623480; maltase-glucoamylase: SI; lysosomal alpha-glucosidase: GAA (103613626), 103615433; neutral alpha-glucosidase C: GANC (103620955).
D-Glucose 1-phosphate <=> alpha-D-Glucose 1,6-bisphosphate. 3-Phospho-D-glyceroyl phosphate + D-Glucose 1-phosphate <=> 3-Phospho-D-glycerate + alpha-D-Glucose 1,6-bisphosphate (R01660, EC 2.7.1.106). Catalysed by glucose-1,6-bisphosphate synthase: PGM2L1 (103625248).
Cellobiose <=> D-Glucose. Cellobiose + H2O <=> 2 D-Glucose (R00306, EC 3.2.1.21). Catalysed by beta-glucosidase: 103616969.
Cellodextrin <=> Cellobiose. Cellodextrin + (n-2) H2O <=> (n-2) D-Glucose + Cellobiose (R02887, EC 3.2.1.21). Catalysed by beta-glucosidase: 103616969.
beta-D-Glucoside <=> D-Glucose. beta-D-Glucoside + H2O <=> D-Glucose + ROH (R03527, EC 3.2.1.21). Catalysed by beta-glucosidase: 103616969.
UDP-glucuronate <=> D-Glucuronate. UDP-glucuronate + H2O <=> UDP + D-Glucuronate (R08615, EC 2.4.1.17). Catalysed by glucuronosyltransferase: UGT2B17, 103621848.
D-Glucuronolactone <=> D-Glucarate. D-Glucuronolactone + NAD+ + 2 H2O <=> D-Glucarate + NADH + H+ (R02957, EC 1.2.1.3). Catalysed by aldehyde dehydrogenase (NAD+): 103613337, 103613414, ALDH2; aldehyde dehydrogenase family 9 member A1: ALDH9A1; aldehyde dehydrogenase family 7 member A1: ALDH7A1.
L-Arabitol <=> L-Arabinose. L-Arabitol + NAD+ <=> L-Arabinose + NADH + H+ (R01758, EC 1.1.1.21). Catalysed by aldehyde reductase: 103624702, 103624703, 103624704, 103624707, 103624731.
L-Arabitol <=> L-Arabinose. L-Arabitol + NADP+ <=> L-Arabinose + NADPH + H+ (R01759, EC 1.1.1.21). Catalysed by aldehyde reductase: 103624702, 103624703, 103624704, 103624707, 103624731.
(GlcNAc)3 (Man)3 (Asn)1 <=> (GlcNAc)3 (LFuc)1 (Man)3 (Asn)1. GDP-L-fucose + G00014 <=> GDP + G10770 (R09319, EC 2.4.1.68). Catalysed by glycoprotein 6-alpha-L-fucosyltransferase: FUT8.
(Gal)1 (GlcNAc)3 (LFuc)1 (Man)3 (Asn)1 <=> (Gal)1 (GlcNAc)2 (LFuc)1 (Man)3 (Asn)1. G13057 + H2O <=> N-Acetyl-D-glucosamine + G13058 (R09323, EC 3.2.1.52). Catalysed by hexosaminidase: 103615525, HEXD (103621753).
Indole-3-acetaldehyde <=> Indole-3-acetate. Indole-3-acetaldehyde + NAD+ + H2O <=> Indole-3-acetate + NADH + H+ (R02678, EC 1.2.1.3). Catalysed by aldehyde dehydrogenase (NAD+): 103613337, 103613414, ALDH2; aldehyde dehydrogenase family 9 member A1: ALDH9A1; aldehyde dehydrogenase family 7 member A1: ALDH7A1.
L-Tryptophan <=> Indolepyruvate. L-Tryptophan + H2O + Oxygen <=> Indolepyruvate + Ammonia + Hydrogen peroxide (R00677, EC 1.4.3.2). Catalysed by L-amino-acid oxidase: IL4I1.
3,4-Dihydroxyphenylacetaldehyde <=> 3,4-Dihydroxyphenylacetate. 3,4-Dihydroxyphenylacetaldehyde + NAD+ + H2O <=> 3,4-Dihydroxyphenylacetate + NADH + H+ (R03300, EC 1.2.1.5). Catalysed by aldehyde dehydrogenase (NAD(P)+): 103615237, 103615250.
3,4-Dihydroxyphenylacetaldehyde <=> 3,4-Dihydroxyphenylacetate. 3,4-Dihydroxyphenylacetaldehyde + NADP+ + H2O <=> 3,4-Dihydroxyphenylacetate + NADPH + H+ (R03302, EC 1.2.1.5). Catalysed by aldehyde dehydrogenase (NAD(P)+): 103615237, 103615250.
L-Formylkynurenine <=> Formylanthranilate. L-Formylkynurenine + H2O <=> Formylanthranilate + L-Alanine (R03936, EC 3.7.1.3). Catalysed by kynureninase: KYNU.
Formylanthranilate <=> Anthranilate. Formylanthranilate + H2O <=> Formate + Anthranilate (R00988, EC 3.5.1.9). Catalysed by arylformamidase: AFMID.
Anthranilate <=> L-Kynurenine. L-Kynurenine + H2O <=> Anthranilate + L-Alanine (R00987, EC 3.7.1.3). Catalysed by kynureninase: KYNU.
L-Kynurenine <=> 4-(2-Aminophenyl)-2,4-dioxobutanoate. L-Kynurenine + 2-Oxoglutarate <=> 4-(2-Aminophenyl)-2,4-dioxobutanoate + L-Glutamate (R01956, EC 2.6.1.7). Catalysed by kynurenine---oxoglutarate transaminase / cysteine-S-conjugate beta-lyase / glutamine---phenylpyruvate transaminase: KYAT3, KYAT1; kynurenine/2-aminoadipate aminotransferase: AADAT.
3-Hydroxyanthranilate <=> Cinnavalininate. 2 3-Hydroxyanthranilate + 4 Oxygen <=> Cinnavalininate + 2 Superoxide + 2 Hydrogen peroxide + 2 H+ (R02670, EC 1.11.1.6). Catalysed by catalase: CAT.
Nicotinate D-ribonucleotide <=> Nicotinate. Nicotinate D-ribonucleotide + Diphosphate + ADP + Orthophosphate <=> Nicotinate + 5-Phospho-alpha-D-ribose 1-diphosphate + ATP + H2O + H+ (R01724, EC 6.3.4.21). Catalysed by nicotinate phosphoribosyltransferase: NAPRT (103623902).
Nicotinamide <=> 1-Methylnicotinamide. S-Adenosyl-L-methionine + Nicotinamide + H+ <=> S-Adenosyl-L-homocysteine + 1-Methylnicotinamide (R01269, EC 2.1.1.1). Catalysed by nicotinamide N-methyltransferase: NNMT (103618623).
1-Methylnicotinamide <=> N1-Methyl-4-pyridone-5-carboxamide. 1-Methylnicotinamide + Oxygen + H2O <=> N1-Methyl-4-pyridone-5-carboxamide + Hydrogen peroxide + H+ (R04085, EC 1.2.3.1). Catalysed by aldehyde oxidase: AOX1.
1-Methylnicotinamide <=> N1-Methyl-2-pyridone-5-carboxamide. 1-Methylnicotinamide + Oxygen + H2O <=> N1-Methyl-2-pyridone-5-carboxamide + Hydrogen peroxide + H+ (R08408, EC 1.2.3.1). Catalysed by aldehyde oxidase: AOX1.
Nicotinate D-ribonucleotide <=> Deamino-NAD+. Deamino-NAD+ + H2O <=> AMP + Nicotinate D-ribonucleotide (R03004, EC 3.6.1.22, 3.6.1.9). Catalysed by ectonucleotide pyrophosphatase/phosphodiesterase family member 1/3: ENPP1, ENPP3; NAD+ diphosphatase: NUDT12 (103613063), NUDT13 (103617206).
Nicotinate D-ribonucleotide <=> Nicotinate D-ribonucleoside. Nicotinate D-ribonucleotide + H2O <=> Nicotinate D-ribonucleoside + Orthophosphate (R03346, EC 3.1.3.5). Catalysed by 5'-nucleotidase: NT5M, NT5C1A, NT5DC4, NT5C, 103622861, NT5C2, 103624937; 5'-nucleotidase: NT5E.
Nicotinate D-ribonucleoside <=> Nicotinate. Nicotinate D-ribonucleoside + Orthophosphate <=> Nicotinate + alpha-D-Ribose 1-phosphate + H+ (R02295, EC 2.4.2.1). Catalysed by purine-nucleoside phosphorylase: PNP.
Nicotinate D-ribonucleotide <=> Nicotinate D-ribonucleoside. Nicotinate D-ribonucleotide + ADP <=> Nicotinate D-ribonucleoside + ATP (R03347, EC 2.7.1.173). Catalysed by nicotinamide/nicotinate riboside kinase: NMRK1 (103616449), NMRK2 (103621169), 103621329.
NAD+ <=> Nicotinamide. NAD+ + H2O <=> Nicotinamide + ADP-ribose (R00102, EC 3.2.2.6). Catalysed by ADP-ribosyl cyclase 1: CD38 (103625592); ADP-ribosyl cyclase 2: 103625593; NAD(+) hydrolase SARM1: SARM1 (103621568).
NAD+ <=> NADP+. ATP + NAD+ <=> ADP + NADP+ (R00104, EC 2.7.1.23). Catalysed by NAD+ kinase: NADK2 (103612890), NADK (103622264).
NAD+ <=> Nicotinamide. NAD+ + Histone N6-acetyl-L-lysine + H2O <=> Nicotinamide + Histone-L-lysine + O-Acetyl-ADP-ribose + H+ (R10633, EC 2.3.1.286). Catalysed by NAD-dependent protein deacetylase sirtuin 1: SIRT1 (103623727); NAD-dependent protein deacetylase sirtuin 3: SIRT3 (103614562); NAD-dependent protein deacetylase/lipoamidase sirtuin 4: SIRT4 (103622648); NAD-dependent protein deacetylase sirtuin 5: SIRT5 (103613158); NAD-dependent protein deacetylase sirtuin 6: SIRT6 (103621174); NAD-dependent protein deacetylase sirtuin 7: SIRT7 (103613445).
NAD+ <=> Nicotinamide. NAD+ + Protein N6-acetyl-L-lysine + H2O <=> Nicotinamide + Protein lysine + O-Acetyl-ADP-ribose + H+ (R10634, EC 2.3.1.286). Catalysed by NAD-dependent protein deacetylase sirtuin 1: SIRT1; NAD-dependent protein deacetylase sirtuin 3: SIRT3; NAD-dependent protein deacetylase/lipoamidase sirtuin 4: SIRT4; NAD-dependent protein deacetylase sirtuin 5: SIRT5; NAD-dependent protein deacetylase sirtuin 6: SIRT6; NAD-dependent protein deacetylase sirtuin 7: SIRT7.
NAD+ <=> NADP+. NADPH + NAD+ + H+ <=> NADP+ + NADH + H+ (R13176, EC 7.1.1.1). Catalysed by proton-translocating NAD(P)+ transhydrogenase: NNT (103612914).
dGDP <=> dGTP. dGTP + Pyruvate <=> dGDP + Phosphoenolpyruvate (R01858, EC 2.7.1.40). Catalysed by pyruvate kinase: PKM.
dGDP <=> dGMP. ATP + dGMP <=> ADP + dGDP (R02090, EC 2.7.4.8). Catalysed by guanylate kinase: GUK1.
dCDP <=> dCMP. ATP + dCMP <=> ADP + dCDP (R01665, EC 2.7.4.14). Catalysed by UMP-CMP kinase: CMPK1; UMP-CMP kinase 2, mitochondrial: CMPK2.
